Model Exported from COBRA Toolbox (emilpaulitz/PCM): MetaCyc:L-valine biosynthesis
Organism: an organism or community that the file does not name
12 reactions and 4 genes.

- 2 Pyruvate + H+, proton → 2-Acetolactate + CO2, carbon dioxide in the chloroplast. pyruvate:pyruvate acetaldehydetransferase (decarboxylating); (EC 2.2.1.6), encoded by ATws_4_3G43950.
- NADPH + H+, proton + 2-Acetolactate → NADP+ + (R)-2,3-dihydroxy-3-methylbutanoate in the chloroplast. 2,3-Dihydroxy-3-methylbutanoate:NADP+ oxidoreductase (isomerizing) (EC 1.1.1.86), encoded by ATws_4_3G53660.
- (R)-2,3-dihydroxy-3-methylbutanoate → H2O, water + 3-Methyl-2-oxobutanoate in the chloroplast. 2,3-Dihydroxy-3-methylbutanoate hydro-lyase (EC 4.2.1.9), encoded by ATws_4_3G32930.
- H2O, water + 3-Methyl-2-oxobutanoate → (R)-2,3-dihydroxy-3-methylbutanoate in the chloroplast. 2,3-Dihydroxy-3-methylbutanoate hydro-lyase (reversible) (EC 4.2.1.9), encoded by ATws_4_3G32930.
- NADP+ + (R)-2,3-dihydroxy-3-methylbutanoate → NADPH + H+, proton + 2-Acetolactate in the chloroplast. 2,3-Dihydroxy-3-methylbutanoate:NADP+ oxidoreductase (isomerizing) (reversible) (EC 1.1.1.86), encoded by ATws_4_3G53660.
- 2 Pyruvate + H+, proton → 2-Acetolactate + CO2, carbon dioxide in the chloroplast. pyruvate:pyruvate acetaldehydetransferase (decarboxylating); (EC 2.2.1.6), encoded by ATws_4_3G43950.
- NADPH + H+, proton + 2-Acetolactate → NADP+ + (R)-2,3-dihydroxy-3-methylbutanoate in the chloroplast. (R)-2,3-dihydroxy-3-methylbutanoate:NADP+ oxidoreductase (isomerizing) (reversible) (EC 1.1.1.86), encoded by ATws_4_3G53660.
- NADP+ + (R)-2,3-dihydroxy-3-methylbutanoate → NADPH + H+, proton + 2-Acetolactate in the chloroplast. (R)-2,3-dihydroxy-3-methylbutanoate:NADP+ oxidoreductase (isomerizing) (EC 1.1.1.86), encoded by ATws_4_3G53660.
- (R)-2,3-dihydroxy-3-methylbutanoate → H2O, water + 3-Methyl-2-oxobutanoate in the chloroplast. (R)-2,3-Dihydroxy-3-methylbutanoate hydro-lyase (EC 4.2.1.9), encoded by ATws_4_3G32930.
- H2O, water + 3-Methyl-2-oxobutanoate → (R)-2,3-dihydroxy-3-methylbutanoate in the chloroplast. (R)-2,3-Dihydroxy-3-methylbutanoate hydro-lyase (reversible) (EC 4.2.1.9), encoded by ATws_4_3G32930.
- Glutamate + 3-Methyl-2-oxobutanoate → alpha-Ketoglutarate, 2-Oxoglutarate + L-Valine in the chloroplast. L-Valine:2-oxoglutarate aminotransferase (reversible) (EC 2.6.1.42), encoded by ATws_4_3G45020.
- alpha-Ketoglutarate, 2-Oxoglutarate + L-Valine → Glutamate + 3-Methyl-2-oxobutanoate in the chloroplast. L-Valine:2-oxoglutarate aminotransferase (EC 2.6.1.42), encoded by ATws_4_3G45020.

Genes: ATws_4_3G43950, ATws_4_3G32930, ATws_4_3G45020, ATws_4_3G53660